One subsystem of EMBL GEMs Hoeflea olei JC234, a genome-scale metabolic model of Hoeflea olei JC234: 11 reactions and 11 genes.
The model file names no subsystems; reactions are grouped by the subsystem or pathway that their identifiers have in BiGG, VMH, KEGG or MetaCyc, so a group may be only a fragment of its pathway.

reaction | equation | compartment | EC | gene rule | PMID
Murein D,D-carboxypeptidase (murein5p3p) (periplasm) | H2O + Two linked disacharide pentapeptide and tripeptide murein units (uncrosslinked, middle of chain) => D-Alanine + Two linked disacharide tetrapeptide and tripeptide murein units (uncrosslinked, middle of chain) | periplasm | 3.4.16.4 | WP_066176995.1 or WP_066180966.1 or WP_066181717.1 | -
Murein polymerizing transglycosylase | 2 Undecaprenyl-diphospho-N-acetylmuramoyl-(N-acetylglucosamine)-L-ala-D-glu-meso-2,6-diaminopimeloyl-D-ala-D-ala [cytosol] => 2 H+ [cytosol] + 2 Undecaprenyl diphosphate [cytosol] + Two linked disacharide pentapeptide murein units (uncrosslinked, middle of chain) [periplasm] | several | - | WP_066176101.1 or WP_066180828.1 or WP_066181346.1 or WP_066183416.1 or WP_083220217.1 or (WP_066179118.1 and WP_066182912.1) or (WP_066180828.1 and WP_066182912.1) | -
Murein crosslinking transpeptidase 1A:(A2pm->D-ala) (periplasm) | Two linked disacharide pentapeptide murein units (uncrosslinked, middle of chain) => D-Alanine + Two disacharide linked murein units, pentapeptide crosslinked tetrapeptide (A2pm->D-ala) (middle of chain) | periplasm | - | WP_083220217.1 | -
Murein D,D-carboxypeptidase (murein5px4p) (periplasm) | H2O + Two disacharide linked murein units, pentapeptide crosslinked tetrapeptide (A2pm->D-ala) (middle of chain) => D-Alanine + Two disacharide linked murein units, tetrapeptide corsslinked tetrapeptide (A2pm->D-ala) (middle of chain) | periplasm | 3.4.16.4 | WP_066176995.1 or WP_066180966.1 or WP_066181717.1 | -
Murein crosslinking transpeptidase 1B:(A2pm->A2pm) (periplasm) | Two linked disacharide pentapeptide murein units (uncrosslinked, middle of chain) => D-Alanyl-D-alanine + Two disacharide linked murein units, pentapeptide corsslinked tripeptide (A2pm->A2pm) (middle of chain) | periplasm | - | WP_083220217.1 | -
Murein L,D-carboxypeptidase (murein5px3p) (periplasm) | H2O + Two disacharide linked murein units, pentapeptide corsslinked tripeptide (A2pm->A2pm) (middle of chain) => D-Alanyl-D-alanine + Two disacharide linked murein units, tripeptide crosslinked tripeptide (A2pm->A2pm) (middle of chain) | periplasm | 3.4.17.13 | - | -
Murein D,D-carboxypeptidase (murein5p5p) (periplasm) | H2O + Two linked disacharide pentapeptide murein units (uncrosslinked, middle of chain) => D-Alanine + Two linked disacharide pentapeptide and tetrapeptide murein units (uncrosslinked, middle of chain) | periplasm | 3.4.16.4 | WP_066176995.1 or WP_066180966.1 or WP_066181717.1 | -
Murein D,D-carboxypeptidase (murein5p4p) (periplasm) | H2O + Two linked disacharide pentapeptide and tetrapeptide murein units (uncrosslinked, middle of chain) => D-Alanine + Two linked disacharide tetrapeptide murein units (uncrosslinked, middle of chain) | periplasm | 3.4.16.4 | WP_066176995.1 or WP_066180966.1 or WP_066181717.1 | -
Murein polymerizing transglycosylase 2 (three linked units) | Undecaprenyl-diphospho-N-acetylmuramoyl-(N-acetylglucosamine)-L-ala-D-glu-meso-2,6-diaminopimeloyl-D-ala-D-ala [cytosol] + Two linked disacharide pentapeptide murein units (uncrosslinked, middle of chain) [periplasm] => H+ [cytosol] + Undecaprenyl diphosphate [cytosol] + Three linked disacharide pentapeptide murein units (uncrosslinked, middle of chain) [periplasm] | several | - | WP_066180828.1 or WP_083220132.1 or WP_083220217.1 or (WP_066179118.1 and WP_066182912.1) or (WP_066180828.1 and WP_066182912.1) | -
Murein crosslinking transpeptidase 1A:(A2pm->D-ala) (periplasm) | Three linked disacharide pentapeptide murein units (uncrosslinked, middle of chain) => 2 D-Alanine + Three disacharide linked murein units (pentapeptide crosslinked tetrapeptide (A2pm->D-ala) tetrapeptide corsslinked tetrapeptide (A2pm->D-ala)) (middle of chain) | periplasm | - | WP_083220217.1 | -
Murein D,D-carboxypeptidase (murein5px4px4p) (periplasm) | H2O + Three disacharide linked murein units (pentapeptide crosslinked tetrapeptide (A2pm->D-ala) tetrapeptide corsslinked tetrapeptide (A2pm->D-ala)) (middle of chain) => D-Alanine + Three disacharide linked murein units (tetrapeptide crosslinked tetrapeptide (A2pm->D-ala) & tetrapeptide corsslinked tetrapeptide (A2pm->D-ala)) (middle of chain) | periplasm | 3.4.16.4 | WP_066176995.1 or WP_066180966.1 or WP_066181717.1 | -

Genes: WP_083220217.1, WP_066176995.1, WP_066180966.1, WP_066181717.1, WP_066176101.1, WP_066180828.1, WP_066181346.1, WP_066183416.1, WP_066179118.1, WP_066182912.1, WP_083220132.1

Subsystem: Murein Biosynthesis